Fructose and mannose metabolism in Gardnerella vaginalis
Subsystem of 2702.194 (emmamglass/bacterialvaginosis_interactions), a genome-scale metabolic model of Gardnerella vaginalis. It holds 7 reactions and 7 genes.
The model file names no subsystems; reactions are grouped by the subsystem or pathway that their identifiers have in BiGG, VMH, KEGG or MetaCyc, so a group may be only a fragment of its pathway.
The model names genes by KEGG entries, such as hea:HL652_03140. These are probably homologs, not this organism's own genes.

1. D-Mannose 6-phosphate 1,6-phosphomutase (rxn32754_c), EC 5.4.2.8
   D-Mannose1-phosphate ⇌ D-mannose-6-phosphate  (cytosol)
   Genes: hea:HL652_03140

2. Mannose-1-Phosphate Guanylyltransferase (rxn33633_c), EC 2.7.7.13
   GTP + D-Mannose1-phosphate → GDP-mannose + PPi  (cytosol)
   Genes: ful:C4N20_04100

3. ATP:D-fructose 6-phosphotransferase (rxn32658_c), EC 2.7.1.1, 2.7.1.4
   ATP + D-Fructose ⇌ ADP + H+ + 6-O-phosphonato-beta-D-fructofuranose  (cytosol)
   Genes: gvh:HMPREF9231_0350

4. L-fucose:NAD+ 1-oxidoreductase (rxn14044_c), EC 1.1.1.122
   L-Fucose + NAD ⇌ L-Fucono-1,5-lactone + NADH + H+  (cytosol)
   Genes: gvg:HMPREF0421_20694

5. L-Fuculose-1-Phosphate Lactaldehyde-Lyase (rxn31851_c), EC 4.1.2.17
   L-Fuculose1-phosphate ⇌ L-Lactaldehyde + Glycerone-phosphate  (cytosol)
   Genes: rpne:NCTC8284_00979

6. D-Fructose 1-phosphate D-glyceraldehyde-3-phosphate-lyase (rxn38459_c), EC 4.1.2.13
   D-fructose-1-phosphate ⇌ D-Glyceraldehyde + Glycerone-phosphate  (cytosol)
   Genes: gvg:HMPREF0421_20056

7. L-Fuconate hydro-lyase (rxn02617_c), EC 4.2.1.68
   L-Fuconate → 2-Dehydro-3-deoxy-L-fuconate + H2O  (cytosol)
   Genes: gvg:HMPREF0421_20695

Genes: hea:HL652_03140, ful:C4N20_04100, gvh:HMPREF9231_0350, gvg:HMPREF0421_20694, rpne:NCTC8284_00979, gvg:HMPREF0421_20695, gvg:HMPREF0421_20056